AGORA2 Escherichia coli P0298942 1: Alanine and aspartate metabolism
Organism: Escherichia coli P0298942 1
10 reactions and 13 genes.

1. Alanine Racemase (ALAR), EC 5.1.1.1
   L-alanine <=> D-alanine  (cytosol)
   Genes: 1116141.3.1825.peg or 1116141.3.4694.peg

2. D-alanine--D-alanine ligase (EC 6.3.2.4) (ALAALA)
   2 D-alanine + ATP => ADP + D-Alanyl-D-alanine + proton + hydrogenphosphate  (cytosol)

3. D-Amino acid dehydrogenase (DAAD), EC 1.4.99.1
   D-alanine + Flavin adenine dinucleotide oxidized + Water => Flavin adenine dinucleotide reduced + Ammonium + Pyruvate  (cytosol)
   Genes: ECP02989421_RS09170

4. Argininosuccinate Lyase (ARGSL), EC 4.3.2.1
   N(omega)-(L-Arginino)succinate <=> L-arginine + Fumarate  (cytosol)
   Genes: 1116141.3.1786_25.peg or 1116141.3.4556_26.peg

5. Argininosuccinate Synthase (ARGSS), EC 6.3.4.5
   L-aspartate + ATP + L-citrulline => AMP + N(omega)-(L-Arginino)succinate + proton + Diphosphate  (cytosol)
   Genes: 1116141.3.3848_23.peg

6. Asparagine Synthase (Glutamine-Hydrolysing) (ASNS1), EC 6.3.5.4
   L-aspartate + ATP + L-glutamine + Water => AMP + L-asparagine + L-glutamate + proton + Diphosphate  (cytosol)
   Genes: 1116141.3.1299_11.peg

7. L-Asparagine Amidohydrolase / Cyanoamino Acid Metabolism / Nitrogen Metabolism Ec:3.5.1.1 Ec:3.5.1.38 (r0127)
   L-asparagine + Water => L-aspartate + Ammonium  (cytosol)
   Genes: 1116141.3.1002_16.peg or 1116141.3.3409_15.peg

8. asparagine synthetase (ASNS2), EC 6.3.1.1
   L-aspartate + ATP + Ammonium => AMP + L-asparagine + proton + Diphosphate  (cytosol)
   Genes: 1116141.3.4352.peg

9. L-aspartase (ASPT), EC 4.3.1.1
   L-aspartate => Fumarate + Ammonium  (cytosol)
   Genes: ECP02989421_RS24145

10. Aspartate Transaminase (ASPTA), EC 2.6.1.1
   2-Oxoglutarate + L-aspartate <=> L-glutamate + Oxaloacetate  (cytosol)
   Genes: 1116141.3.1577.peg or 1116141.3.5158.peg